One subsystem of iCN718 strain model 470.1864, a genome-scale metabolic model of Acinetobacter baumannii strain 470.1864: 11 reactions and 13 genes.

1. Succinyldiaminopimelate transaminase, EC 2.6.1.17
   2-Oxoglutarate + N-Succinyl-LL-2,6-diaminoheptanedioate ⇌ L-Glutamate + N-Succinyl-2-L-amino-6-oxoheptanedioate  (cytosol)
   Genes: ABAYE2181

2. Succinyl-diaminopimelate desuccinylase, EC 3.5.1.18
   H2O + N-Succinyl-LL-2,6-diaminoheptanedioate → LL-2,6-Diaminoheptanedioate + Succinate  (cytosol)
   Genes: ABAYE0676

3. Diaminopimelate epimerase, EC 5.1.1.7
   LL-2,6-Diaminoheptanedioate ⇌ Meso-2,6-Diaminoheptanedioate  (cytosol)
   Genes: ABAYE0861

4. Diaminopimelate decarboxylase, EC 4.1.1.20
   Meso-2,6-Diaminoheptanedioate + H+ → CO2 + L-Lysine  (cytosol)
   Genes: ABAYE0860

5. Lysyl-tRNA synthetase, EC 6.1.1.6
   ATP C10H12N5O13P3 + L-Lysine + TRNA(Lys) → AMP C10H12N5O7P + L-Lysine-tRNA (Lys) + Diphosphate  (cytosol)
   Genes: ABAYE0854 or ABAYE2794

6. Dihydrodipicolinate synthase
   L-Aspartate 4-semialdehyde + Pyruvate → 2,3-Dihydrodipicolinate + 2 H2O + H+  (cytosol)
   Genes: ABAYE0058 or ABAYE2388 or ABAYE3671

7. Dihydrodipicolinate reductase (NADH) reversible, EC 1.3.1.26
   2,3-Dihydrodipicolinate + H+ + NADH → NAD+ + 2,3,4,5-Tetrahydrodipicolinate  (cytosol)
   Genes: ABAYE0036

8. Tetrahydrodipicolinate succinylase, EC 2.3.1.117
   H2O + Succinyl-CoA + 2,3,4,5-Tetrahydrodipicolinate → CoA + N-Succinyl-2-L-amino-6-oxoheptanedioate  (cytosol)
   Genes: ABAYE0923

9. Dihydrodipicolinate reductase (NADPH), EC 1.3.1.26
   2,3-Dihydrodipicolinate + H+ + NADPH → NADP+ + 2,3,4,5-Tetrahydrodipicolinate  (cytosol)
   Genes: ABAYE0036

10. Homoserine dehydrogenase  NADH   irreversible, EC 1.1.1.3
   L-Aspartate 4-semialdehyde + H+ + NADH ⇌ L-Homoserine + NAD+  (cytosol)
   Genes: ABAYE1937 or ABAYE3530

11. Homoserine dehydrogenase (NADPH), EC 1.1.1.3
   L-Homoserine + NADP+ ⇌ L-Aspartate 4-semialdehyde + H+ + NADPH  (cytosol)
   Genes: ABAYE1937 or ABAYE3530

Genes: ABAYE0058, ABAYE2388, ABAYE3671, ABAYE0036, ABAYE0923, ABAYE2181, ABAYE0676, ABAYE0861, ABAYE0860, ABAYE0854, ABAYE2794, ABAYE1937, ABAYE3530

Subsystem: Lysine biosynthesis